Path2Models BMID000000140558: Lipoic acid metabolism
Organism: Thermomicrobium roseum (strain ATCC 27502 / DSM 5159 / P-2)
6 reactions and 4 genes.
The model assigns no subsystems; reactions are grouped by the KEGG pathway of their KEGG reaction, so a group may be only a fragment of its pathway. Arrows are two-way because the pipeline did not curate directions.

1. R07771 (MNXR60509_i), EC 2.7.7.63
   AMP + a [lipoyl-carrier protein] N6-lipoyl-L-lysine <=> lipoyl-AMP(1-) + apoprotein  (intracellular)
   Genes: trd_0142 or trd_A0508

2. ATP:lipoate adenylyltransferase (MNXR8719_i), EC 2.7.7.63
   H(+) + lipoate + ATP <=> diphosphate(3-) + lipoyl-AMP(1-)  (intracellular)
   Genes: trd_0142 or trd_A0508

3. lipoyl-[acp]:protein N6-lipoyltransferase (MNXR60508_i), EC 2.3.1.181
   holo-[acyl-carrier protein] + a [lipoyl-carrier protein] N6-lipoyl-L-lysine <=> Lipoyl-[acp] + apoprotein  (intracellular)
   Genes: trd_0170

4. octanoyl-[acp]:sulfur sulfurtransferase (MNXR60507_i), EC 2.8.1.8
   2 5'-deoxyadenosine + 2 L-methionine zwitterion + Lipoyl-[acp] <=> 2 S-adenosyl-L-methionine + 2 a sulfur acceptor + octanoyl-[acyl-carrier protein]  (intracellular)
   Genes: trd_0168

5. protein N6-(octanoyl)lysine:sulfur sulfurtransferase (MNXR60506_i), EC 2.8.1.8
   2 5'-deoxyadenosine + 2 L-methionine zwitterion + a [lipoyl-carrier protein] N6-lipoyl-L-lysine <=> 2 S-adenosyl-L-methionine + Protein N6-(octanoyl)lysine + 2 a sulfur acceptor  (intracellular)
   Genes: trd_0168

6. octanoyl-[acp]:protein N6-octanoyltransferase (MNXR48828_i), EC 2.3.1.181
   apoprotein + octanoyl-[acyl-carrier protein] <=> Protein N6-(octanoyl)lysine + holo-[acyl-carrier protein]  (intracellular)
   Genes: trd_0170